D-Glutamine and D-glutamate metabolism in Clostridioides difficile BI1
Subsystem of 699034.5 (emmamglass/PATHGENN), a genome-scale metabolic model of Clostridioides difficile BI1. It holds 4 reactions and 5 genes.
The model file names no subsystems; reactions are grouped by the subsystem or pathway that their identifiers have in BiGG, VMH, KEGG or MetaCyc, so a group may be only a fragment of its pathway.
Gene identifiers with a prefix, such as cdf:CD630_35620, appear to be sequence matches in KEGG and can belong to other species.

reaction | equation | compartment | EC | gene rule | PMID
Glutamate Racemase | L-Glutamate ⇌ D-Glutamate | cytosol | 5.1.1.3 | cdf:CD630_35620 | -
UDP-N-acetylmuramoyl-L-alanine:D-glutamate ligase(ADP-forming) | UDP-N-acetylmuramoyl-L-alanine + D-Glutamate + ATP → UDP-N-acetylmuramoyl-L-alanyl-D-glutamate + ADP + Phosphate + H+ | cytosol | 6.3.2.9 | cdc:CD196_2494 | -
D-Glutamine amidohydrolase | D-Glutamine + H2O → NH3 + D-Glutamate | cytosol | 3.5.1.2, 3.5.1.35, 3.5.1.38 | cdf:CD630_05580 or hht:F506_08165 | -
UDP-N-acetylmuramate:L-alanine ligase (ADP-forming) | ATP + L-Alanine + UDP-MurNAc → ADP + Phosphate + H+ + UDP-N-acetylmuramoyl-L-alanine | cytosol | 6.3.2.8 | cdf:CD630_35180 | -

Genes: cdc:CD196_2494, cdf:CD630_35620, cdf:CD630_05580, hht:F506_08165, cdf:CD630_35180